Exchange and demand reactions in Lactiplantibacillus plantarum
Subsystem of Lactobacillus plantarum strain RI-191 (Tjmoutinho/Lactobacillus), a genome-scale metabolic model of Lactiplantibacillus plantarum. It holds 99 reactions.

Boundary reactions, extracellular, both ways: H+; L-methionine R-oxide; Pb; Glycine; L-alanylglycine; ala-L-Thr-L; ala-L-glu-L; Salicin; Cd2+; GLUM; D-Fructose; Glycerol-3-phosphate; H2O; L-Glutamate; Na+; Cu2+; D-Mannitol; Cys-Gly; GLCN; NH3; Fe2+; Maltose; Glycerol; Gly-Met; Phosphate; L-Methionine; Choline sulfate; Zn2+; Choline; ala-L-asp-L; Sucrose; Dulcose; Gly-Phe; D-Serine; L-Serine; Xylose; Ferrichrome; D-Methionine; N-Acetyl-D-glucosamine; Butyro-betaine; Gly-Cys; Ursin; XAN; Gly-Gln; Allantoin; Riboflavin; Sorbitol; D-Alanine; L-Malate; 2-Oxoglutarate; Cytosine; Mg; D-Mannose; Thiamin; L-Lactate; L-Lysine; BET; Gly-Tyr; fe3; Mn2+; Co2+; ARSENOBETAINE; L-Methionine S-oxide; Hg2+; Ala-Leu; gly-asp-L; D-Glucose; TRHL; D-Ribose; HYXN; crotonobetaine; gly-pro-L; Gly-Leu; BIOT; O2; gly-glu-L; Ala-Gln; Uracil; L-Glutamine; met-L-ala-L; gly-asn-L; K+; Ala-His; CELB; CO2; Menaquinone 7; Spermidine; Ca2+; Folate; Cl-; L-Valine; Sulfate; PAN; Lanosterol; Nicotinamide ribonucleotide; ocdca; Heme; L-Isoleucine.
Boundary reactions, cytosol, both ways: Biomass.